One subsystem of AGORA2 Fusobacterium nucleatum subsp animalis 21 1A, a genome-scale metabolic model of Fusobacterium nucleatum subsp animalis 21 1A, version 2.01: 3 reactions and 2 genes.

1. Chloramphenicol Microbiota nitroreduction
   Chloramphenicol + H+ + NADPH ⇌ H2O + NADP+ + Nitrosochloramphenicol  (cytosol)
   Genes: 469601.8.1314.peg or 469601.8.1702.peg

2. Clonazepam Microbiota nitroreduction
   Clonazepam + 3 H+ + 3 NADPH ⇌ 7-Aminoclonazepam + 2 H2O + 3 NADP+  (cytosol)
   Genes: 469601.8.1314.peg or 469601.8.1702.peg

3. Nitrazepam Microbiota nitroreduction
   3 H+ + 3 NADPH + Nitrazepam, Benzalin, Neozepam ⇌ 7-Amino Nitrozepam + 2 H2O + 3 NADP+  (cytosol)
   Genes: 469601.8.1314.peg or 469601.8.1702.peg

Subsystem: Drug metabolism